AGORA2 Escherichia coli KTE48: Starch and sucrose metabolism
Organism: Escherichia coli KTE48
26 reactions and 31 genes.

1. Amylomaltase (maltotriose), EC 2.4.1.25
   Maltose + maltotriose => D-glucose + Maltotetraose  (cytosol)
   Genes: A1S5_RS01940

2. beta-glucosidase (methyl-alpha-D-glucoside), EC 3.2.1.21
   H2O + alpha-Methyl-D-glucoside <=> D-glucose + methanol  (cytosol)
   Genes: WP_000871517.1

3. beta-glucosidase, EC 3.2.1.21
   H2O + beta-Methylglucoside <=> D-glucose + methanol  (cytosol)
   Genes: WP_000871517.1

4. Maltose phosphorylase, EC 2.4.1.8
   Maltose + phosphate <=> beta D-Glucose 1-phosphate + D-glucose  (cytosol)
   Genes: A1S5_RS12410 and A1S5_RS12410

5. alpha,alpha-Trehalose:orthophosphate beta-D-glucosyltransferase, EC 2.4.1.64
   phosphate + Trehalose <=> beta D-Glucose 1-phosphate + D-glucose  (cytosol)
   Genes: A1S5_RS12410 and A1S5_RS12410

6. Sucrose:sucrose 1F-beta-D-fructosyltransferase
   2 Sucrose <=> 1F-beta-D-Fructosylsucrose + D-glucose  (cytosol)
   Genes: WP_001297200.1 or A1S5_RS14400

7. Amylomaltase (maltotetraose), EC 2.4.1.25
   Maltose + Maltotetraose => D-glucose + maltopentaose  (cytosol)
   Genes: A1S5_RS01940

8. Amylomaltase (maltopentaose), EC 2.4.1.25
   Maltose + maltopentaose => D-glucose + Maltohexaose  (cytosol)
   Genes: A1S5_RS01940

9. Amylomaltase (maltohexaose), EC 2.4.1.25
   Maltose + Maltohexaose => D-glucose + maltoheptaose  (cytosol)
   Genes: A1S5_RS01940

10. Maltodextrin phosphorylase (maltoheptaose), EC 2.4.1.1
   maltoheptaose + phosphate <=> D-Glucose 1-phosphate + Maltohexaose  (cytosol)
   Genes: A1S5_RS01935 or WP_000081909.1

11. 3 phospho D glyceroyl phosphate alpha D glucose 1 phosphate 6 phosphotransferase
   3-Phospho-D-glyceroyl phosphate + D-Glucose 1-phosphate => 3-Phospho-D-glycerate + Alpha-D-Glucose 1,6-bisphosphate  (cytosol)
   Genes: A1S5_RS21470

12. D Glucose 1 phosphate D glucose 1 phosphate 6 phosphotransferase irreversible
   2 D-Glucose 1-phosphate + H+ => Alpha-D-Glucose 1,6-bisphosphate + D-glucose  (cytosol)
   Genes: WP_001296796.1

13. Maltodextrin phosphorylase (maltopentaose), EC 2.4.1.1
   maltopentaose + phosphate <=> D-Glucose 1-phosphate + Maltotetraose  (cytosol)
   Genes: WP_000081909.1 or A1S5_RS01935

14. Maltodextrin phosphorylase (maltohexaose), EC 2.4.1.1
   Maltohexaose + phosphate <=> D-Glucose 1-phosphate + maltopentaose  (cytosol)
   Genes: A1S5_RS01935 or WP_000081909.1

15. 1,4-beta-D-Glucan glucohydrolase, EC 3.2.1.21
   cellobiose + H2O => 2 D-glucose  (cytosol)
   Genes: WP_000871517.1

16. beta-glucoside kinase, cellobiose kinase
   ATP + cellobiose => 6-Phospho-beta-D-glucosyl-(1,4)-D-glucose + ADP + H+  (cytosol)
   Genes: A1S5_RS13340 or WP_001116554.1

17. glycogen synthase (ADPGlc), EC 2.4.1.21
   ADP alpha-D-glucoside(2-) => ADP + Glycogen + H+  (cytosol)
   Genes: A1S5_RS01865

18. glycogen phosphorylase
   Glycogen + phosphate => D-Glucose 1-phosphate  (cytosol)
   Genes: (WP_000081909.1 or A1S5_RS01935) or (WP_000993455.1 or A1S5_RS01870)

19. Alpha-Glucosidase, EC 3.2.1.20
   H2O + Maltose => 2 D-glucose  (cytosol)
   Genes: (WP_000695481.1 or WP_000380841.1) or A1S5_RS17180 or (WP_000649004.1 or A1S5_RS15390)

20. maltose-6-phosphate hydrolase, EC 3.2.1.122
   H2O + Maltose 6-phosphate => D-Glucose 6-phosphate + D-glucose  (cytosol)

21. alpha,alpha-trehalose-phosphate synthase (UDP-forming), EC 2.4.1.15
   D-Glucose 6-phosphate + UDPglucose => H+ + alpha,alpha-Trehalose 6-phosphate + UDP  (cytosol)
   Genes: A1S5_RS09560

22. trehalose-6-phosphate hydrolase, EC 3.2.1.93
   H2O + alpha,alpha-Trehalose 6-phosphate => D-Glucose 6-phosphate + D-glucose  (cytosol)
   Genes: A1S5_RS19865

23. trehalose-phosphatase, EC 3.1.3.12
   H2O + alpha,alpha-Trehalose 6-phosphate => phosphate + Trehalose  (cytosol)
   Genes: A1S5_RS09555

24. Alpha, Alpha-Trehalase, EC 3.2.1.28
   H2O + Trehalose => 2 D-glucose  (cytosol)
   Genes: (WP_000841714.1 or A1S5_RS13000 or WP_000934218.1) or A1S5_RS01435 or (WP_000945878.1 or A1S5_RS10960)

25. maltose O-acetyltransferase, EC 2.3.1.79
   Acetyl-CoA + Maltose <=> Acetyl-maltose + CoA  (cytosol)
   Genes: A1S5_RS16890 or WP_000102564.1

26. UDPglucose Pyrophosphohydrolase, EC 3.6.1.45, 3.6.1.8, 3.6.1.9
   H2O + UDPglucose => D-Glucose 1-phosphate + 2 H+ + UMP  (cytosol)
   Genes: A1S5_RS16785

Genes: A1S5_RS01940, WP_000871517.1, A1S5_RS13340, WP_001116554.1, A1S5_RS21470, WP_001296796.1, WP_000081909.1, A1S5_RS01935, WP_000993455.1, A1S5_RS01870, A1S5_RS01865, WP_000695481.1, WP_000380841.1, A1S5_RS17180, WP_000649004.1, A1S5_RS15390, A1S5_RS16890, WP_000102564.1, A1S5_RS12410, WP_001297200.1, A1S5_RS14400, A1S5_RS19865, A1S5_RS09555, A1S5_RS09560, WP_000841714.1, A1S5_RS13000, WP_000934218.1, A1S5_RS01435, WP_000945878.1, A1S5_RS10960, A1S5_RS16785